iAB965_mfa_version (AJBones/PhD-Models): Fructose and mannose metabolism
Organism: an organism or community that the file does not name
12 reactions and 16 genes.

1. D-Fructose 1-phosphate D-glyceraldehyde-3-phosphate-lyase (FBA2), EC 4.1.2.13
   D-Fructose 1-phosphate ⇌ Dihydroxyacetone phosphate + D-Glyceraldehyde  (cytoplasm)
   Genes: gp_Cbei___THREE____ZERO____THREE____NINE__ or gp_Cbei___FOUR____FIVE____FIVE____ONE__ or gp_Cbei___ONE____NINE____ZERO____THREE__

2. L-Fuculose-1-phosphate lactaldehyde-lyase (FCLPA), EC 4.1.2.17
   L-Fuculose 1-phosphate ⇌ Dihydroxyacetone phosphate + L-Lactaldehyde  (cytoplasm)
   Genes: gp_Cbei___THREE____TWO____SEVEN____SEVEN__

3. L-Rhamnulose-1-phosphate lactaldehyde-lyase (RMPA), EC 4.1.2.19
   L-Rhamnulose 1-phosphate ⇌ Dihydroxyacetone phosphate + L-Lactaldehyde  (cytoplasm)
   Genes: gp_Cbei___ZERO____FOUR____FIVE____FOUR__

4. L-fucose isomerase (FCI), EC 5.3.1.3
   6-Deoxy-L-galactose ⇌ L-Fuculose  (cytoplasm)
   Genes: gp_Cbei___TWO____THREE____EIGHT____NINE__ or gp_Cbei___FOUR____SIX____EIGHT____ONE__

5. L-fuculokinase (FCLK), EC 2.7.1.51
   ATP + L-Fuculose → ADP + L-Fuculose 1-phosphate + H+  (cytoplasm)
   Genes: gp_Cbei___TWO____THREE____EIGHT____FOUR__

6. ATP:D-fructose-1-phosphate 6-phosphotransferase (FRUK), EC 2.7.1.56
   ATP + D-Fructose 1-phosphate → ADP + D-Fructose 1,6-bisphosphate + H+  (cytoplasm)
   Genes: gp_Cbei___ONE____EIGHT____FOUR____THREE__

7. mannitol-1-phosphate 5-dehydrogenase (M1PD), EC 1.1.1.17
   D-Mannitol 1-phosphate + Nicotinamide adenine dinucleotide ⇌ D-Fructose 6-phosphate + H+ + Nicotinamide adenine dinucleotide - reduced  (cytoplasm)
   Genes: gp_Cbei___ZERO____TWO____FOUR____FIVE__ or gp_Cbei___ZERO____FIVE____THREE____ONE__

8. D-sorbitol-6-phosphate:NAD 2-oxidoreductase (SBTPD), EC 1.1.1.140
   Nicotinamide adenine dinucleotide + Sorbitol 6-phosphate ⇌ D-Fructose 6-phosphate + H+ + Nicotinamide adenine dinucleotide - reduced  (cytoplasm)
   Genes: gp_Cbei___ZERO____THREE____FOUR____ZERO__

9. L-rhamnose isomerase (RMI), EC 5.3.1.14
   L-Rhamnose ⇌ L-Rhamnulose  (cytoplasm)
   Genes: gp_Cbei___ZERO____FOUR____FOUR____SIX__

10. ATP:L-rhamnulose 1-phosphotransferase (RMK), EC 2.7.1.5
   ATP + L-Rhamnulose → ADP + H+ + L-Rhamnulose 1-phosphate  (cytoplasm)
   Genes: gp_Cbei___ZERO____FOUR____FOUR____FIVE__

11. D-sorbitol dehydrogenase (D-fructose producing) (SBTD_D2), EC 1.1.1.14, 1.1.1.15
   Nicotinamide adenine dinucleotide + D-Sorbitol → D-Fructose + H+ + Nicotinamide adenine dinucleotide - reduced  (cytoplasm)
   Genes: gp_Cbei___ZERO____TWO____TWO____THREE__

12. alpha-D-Glucose ketol-isomerase (XYLI2), EC 5.3.1.5
   D-Glucose ⇌ D-Fructose  (cytoplasm)
   Genes: gp_Cbei___TWO____THREE____EIGHT____THREE__

Genes: gp_Cbei___THREE____ZERO____THREE____NINE__, gp_Cbei___FOUR____FIVE____FIVE____ONE__, gp_Cbei___ONE____NINE____ZERO____THREE__, gp_Cbei___TWO____THREE____EIGHT____NINE__, gp_Cbei___FOUR____SIX____EIGHT____ONE__, gp_Cbei___TWO____THREE____EIGHT____FOUR__, gp_Cbei___THREE____TWO____SEVEN____SEVEN__, gp_Cbei___ONE____EIGHT____FOUR____THREE__, gp_Cbei___ZERO____TWO____FOUR____FIVE__, gp_Cbei___ZERO____FIVE____THREE____ONE__, gp_Cbei___ZERO____FOUR____FOUR____SIX__, gp_Cbei___ZERO____FOUR____FOUR____FIVE__, gp_Cbei___ZERO____FOUR____FIVE____FOUR__, gp_Cbei___ZERO____TWO____TWO____THREE__, gp_Cbei___ZERO____THREE____FOUR____ZERO__, gp_Cbei___TWO____THREE____EIGHT____THREE__